Glutathione metabolism in Hominimerdicola alba 7 = DSM 20455
Subsystem of KBase model GCF_000179635.2, a genome-scale metabolic model of Hominimerdicola alba 7 = DSM 20455. It holds 4 reactions and 5 genes.
The model file names no subsystems; reactions are grouped by the subsystem or pathway that their identifiers have in BiGG, VMH, KEGG or MetaCyc, so a group may be only a fragment of its pathway.

reaction | equation | compartment | EC | gene rule | PMID
L-cysteinylglycine dipeptidase | H2O + Cys-Gly <-> Glycine + L-Cysteine | cytosol | 3.4.11.1, 3.4.11.2, 3.4.11.23 | RUMAL_RS00305 or RUMAL_RS02255 | -
L-Glutamate:L-cysteine gamma-ligase (ADP-forming) | ATP + L-Glutamate + L-Cysteine -> ADP + Phosphate + H+ + gamma-Glutamylcysteine | cytosol | 6.3.2.2 | RUMAL_RS12295 | -
glutathione gamma-glutamylaminopeptidase | L-Glutamate + Cys-Gly -> H2O + GSH | cytosol | 2.3.2.2, 3.4.19.13 | - | -
Glutathione:hydrogen-peroxide oxidoreductase | H2O2 + 2 GSH -> 2 H2O + Oxidized glutathione | cytosol | 1.11.1.9 | RUMAL_RS16085 and RUMAL_RS03120 | -

Genes: RUMAL_RS12295, RUMAL_RS00305, RUMAL_RS02255, RUMAL_RS16085, RUMAL_RS03120